phosphopantothenate biosynthesis I in an organism or community that the file does not name
Subsystem of GCA_001314995.1 (dienerlab/2026_strain_course), a genome-scale metabolic model of an organism or community that the file does not name. It holds 6 reactions and 3 genes.

- Formaldehyde + 3-Methyl-2-oxobutanoate => 2-Dehydropantoate in the cytosol. 2-dehydropantoate formaldehyde-lyase (3-methyl-2-oxobutanoate-forming) (EC 2.1.2.11), encoded by CP012938_1_929.
- H2O + 5-10-Methylenetetrahydrofolate + 3-Methyl-2-oxobutanoate <=> Tetrahydrofolate + 2-Dehydropantoate in the cytosol. 5,10-Methylenetetrahydrofolate:3-methyl-2-oxobutanoate hydroxymethyltransferase (EC 2.1.2.11), encoded by CP012938_1_929.
- ATP + beta-Alanine + Pantoate => 2 H+ + AMP + PPi + PAN in the cytosol. (R)-Pantoate:beta-alanine ligase (AMP-forming) (EC 6.3.2.1), encoded by CP012938_1_4464.
- ATP + PAN => H+ + ADP + 4-phosphopantothenate in the cytosol. ATP:pantothenate 4'-phosphotransferase (EC 2.7.1.33), encoded by CP012938_1_4541.
- ATP + Pantetheine => H+ + ADP + Phosphopantetheine in the cytosol. ATP:pantothenate 4'-phosphotransferase (EC 2.7.1.33), encoded by CP012938_1_4541.
- ATP + N-Pantothenoylcysteine => H+ + ADP + (R)-4'-Phosphopantothenoyl-L-cysteine in the cytosol. ATP:pantothenate 4'-phosphotransferase (EC 2.7.1.33), encoded by CP012938_1_4541.

Genes: CP012938_1_929, CP012938_1_4464, CP012938_1_4541